One subsystem of AGORA2 Bacillus atrophaeus 1013 1, a genome-scale metabolic model of Bacillus atrophaeus 1013 1, version 2.01: 12 reactions and 13 genes.

- apoprotein + CoA => acyl carrier protein + H+ + adenosine 3,5-bismonophosphate(4-) in the cytosol. acyl-carrier protein synthase (EC 2.7.8.7), encoded by BATR131_RS14100.
- ATP + pantetheine <=> ADP + H+ + Pantetheine 4-phosphate in the cytosol. ATP:Pantothenate 4-Phosphotransferase (EC 2.7.1.33), encoded by 723888.3.2022_7.peg or 723888.3.4180_9.peg.
- ATP + H+ + Pantetheine 4-phosphate => Dephospho-CoA + Diphosphate in the cytosol. Phosphopantetheine Adenylyltransferase (Ec 2.7.7.3), encoded by 723888.3.1137_15.peg.
- ATP + Dephospho-CoA => ADP + CoA + H+ in the cytosol. Dephospho Coenzyme A Kinase (EC 2.7.1.24), encoded by 723888.3.3878_12.peg.
- 2-Dehydropantoate <=> 3-methyl-2-oxobutanoate + formaldehyde in the cytosol. 2 dehydropantoate formaldehyde lyase 3 methyl 2 oxobutanoate forming, encoded by BATR131_RS19120.
- 3-methyl-2-oxobutanoate + H2O + 5,10-Methylenetetrahydrofolate => 2-Dehydropantoate + 5,6,7,8-Tetrahydrofolate in the cytosol. 3-methyl-2-oxobutanoate hydroxymethyltransferase (EC 2.1.2.11), encoded by 723888.3.2227.peg.
- 2-Dehydropantoate + H+ + NADPH => NADP+ + (R)-Pantoate in the cytosol. 2-dehydropantoate 2-reductase (EC 1.1.1.169), encoded by 723888.3.1072.peg or 723888.3.1147.peg or 723888.3.1804.peg.
- beta-alanine + ATP + (R)-Pantoate => AMP + H+ + (R)-Pantothenate + Diphosphate in the cytosol. pantothenate synthase (EC 6.3.2.1), encoded by 723888.3.2228.peg.
- ATP + (R)-Pantothenate => D-4-Phosphopantothenate + ADP + H+ in the cytosol. Pantothenate Kinase (EC 2.7.1.33), encoded by 723888.3.2022_7.peg or 723888.3.4180_9.peg.
- D-4-Phosphopantothenate + ATP + L-cysteine => N-((R)-4-Phosphopantothenoyl)-L-cysteine + AMP + H+ + Diphosphate in the cytosol. Phosphopantothenate-Cysteine Ligase (EC 6.3.2.-, 6.3.2.5), encoded by BATR131_RS05730.
- N-((R)-4-Phosphopantothenoyl)-L-cysteine + H+ => CO2 + Pantetheine 4-phosphate in the cytosol. Phosphopantothenoylcysteine Decarboxylase (EC 4.1.1.36), encoded by 723888.3.1208.peg.
- D-4-Phosphopantothenate + CTP + L-cysteine => N-((R)-4-Phosphopantothenoyl)-L-cysteine + CMP + H+ + Diphosphate in the cytosol. (R)-4-Phosphopantothenate:L-Cysteine Ligase Ec:6.3.2.5, encoded by 723888.3.1208.peg.

Subsystem: CoA synthesis